pentose phosphate pathway (partial) in an organism or community that the file does not name
Subsystem of Borkfalkia_sp904373255_corn_gapFilled_adapted (ParkinsonLab/Chicken_microbiome), a genome-scale metabolic model of an organism or community that the file does not name. It holds 11 reactions and 1 gene.

reaction | equation | compartment | EC | gene rule | PMID
rxn01116_c0: D-Ribulose-5-phosphate 3-epimerase | D-Ribulose5-phosphate <-> D-Xylulose5-phosphate | cytosol | 5.1.3.1 | - | -
rxn00785_c0: D-Fructose 6-phosphate:D-glyceraldehyde-3-phosphate glycolaldehyde transferase | D-fructose-6-phosphate + Glyceraldehyde3-phosphate <-> D-Xylulose5-phosphate + D-Erythrose4-phosphate | cytosol | 2.2.1.1 | k141_331_4567_6534 | -
rxn01200_c0: Sedoheptulose-7-phosphate:D-glyceraldehyde-3-phosphate glycolaldehyde transferase | Glyceraldehyde3-phosphate + Sedoheptulose7-phosphate <-> ribose-5-phosphate + D-Xylulose5-phosphate | cytosol | 2.2.1.1 | k141_331_4567_6534 | -
rxn04443_c0: sedoheptulose-7-phosphate:D-glyceraldehyde-3-phosphate glycolaldehydetransferase | ribose-5-phosphate + Aminofructose 6-phosphate <-> Sedoheptulose7-phosphate + Iminoerythrose 4-phosphate | cytosol | 2.2.1.1 | k141_331_4567_6534 | -
rxn04678_c0: D-Sedoheptulose-7-phosphate:thiamin diphosphate glycolaldehydetransferase | TPP + Sedoheptulose7-phosphate <-> ribose-5-phosphate + 2-(1,2-Dihydroxyethyl)-TPP | cytosol | 2.2.1.1 | k141_331_4567_6534 | -
rxn04676_c0: D-xylulose-5-phosphate:thiamin diphosphate glycolaldehydetransferase | TPP + D-Xylulose5-phosphate <-> Glyceraldehyde3-phosphate + 2-(1,2-Dihydroxyethyl)-TPP | cytosol | 2.2.1.1 | k141_331_4567_6534 | -
rxn15228_c0: Sedoheptulose-7-phosphate:D-glyceraldehyde-3-phosphate glycolaldehyde transferase | Glyceraldehyde3-phosphate + Sedoheptulose7-phosphate <-> D-Xylulose5-phosphate + alpha-D-Ribose 5-phosphate | cytosol | 2.2.1.1 | k141_331_4567_6534 | -
rxn15271_c0: beta-D-Fructose 6-phosphate:D-glyceraldehyde-3-phosphate glycolaldehyde transferase | Glyceraldehyde3-phosphate + 6-O-phosphonato-beta-D-fructofuranose <-> D-Xylulose5-phosphate + D-Erythrose4-phosphate | cytosol | 2.2.1.1 | k141_331_4567_6534 | -
rxn15630_c0: sedoheptulose-7-phosphate:D-glyceraldehyde-3-phosphate glycolaldehydetransferase | Aminofructose 6-phosphate + alpha-D-Ribose 5-phosphate <-> Sedoheptulose7-phosphate + Iminoerythrose 4-phosphate | cytosol | 2.2.1.1 | k141_331_4567_6534 | -
rxn15640_c0: D-Sedoheptulose-7-phosphate:thiamin diphosphate glycolaldehydetransferase | TPP + Sedoheptulose7-phosphate <-> 2-(1,2-Dihydroxyethyl)-TPP + alpha-D-Ribose 5-phosphate | cytosol | 2.2.1.1 | k141_331_4567_6534 | -
rxn33862_c0: Ribulose Phosphate 3 Epimerase | L-ribulose-5-phosphate <-> L-Xylulose 5-phosphate | cytosol | 5.1.3.1 | - | -